One subsystem of UTI89 (AuReMe/MeneVal), a genome-scale metabolic model of an organism or community that the file does not name: 5 reactions and 5 genes.

1. xanthine dehydrogenase iron-sulfur binding subunit
   carbon monoxide + H2O + 2 an oxidized ferredoxin [iron-sulfur] cluster <=> CO2 + 2 a reduced ferredoxin [iron-sulfur] cluster + 2 H+  (cytosol)
   Genes: (UTI89_C0876) or (UTI89_C3253)

2. hypothetical protein YgfK
   formate + NADP+ <=> CO2 + NADPH  (cytosol)
   Genes: UTI89_C3263

3. hypothetical protein YegO
   formate + a tetrahydrofolate + ATP => phosphate + an N10-formyltetrahydrofolate + ADP  (cytosol)
   Genes: UTI89_C2351

4. 5,10-methylene-tetrahydrofolate dehydrogenase; 5,10-methylene-tetrahydrofolate cyclohydrolase
   a 5,10-methenyltetrahydrofolate + H2O <=> an N10-formyltetrahydrofolate + H+  (cytosol)
   Genes: UTI89_C0559

5. 5,10-methylene-tetrahydrofolate dehydrogenase; 5,10-methylene-tetrahydrofolate cyclohydrolase
   a 5,10-methylenetetrahydrofolate + NADP+ <=> a 5,10-methenyltetrahydrofolate + NADPH  (cytosol)
   Genes: UTI89_C0559

Subsystem: reductive acetyl coenzyme A pathway I (homoacetogenic bacteria)